Reduced_model_CF_ZeLa_P4_Bio145 (LewisLabUCSD/iCHO3K): TRANSPORT, EXTRACELLULAR (part 4 of 5)
Organism: an organism or community that the file does not name
852 reactions and 187 genes.

- glycine [cytosol] + sodium [extracellular space] + l-phenylalanine [extracellular space] => l-phenylalanine [cytosol] + glycine [extracellular space] + sodium [cytosol]. Y+LAT2 Utilized transport, encoded by Slc7a6 and Slc3a2.
- l-phenylalanine [cytosol] + glycine [extracellular space] + sodium [extracellular space] => glycine [cytosol] + sodium [cytosol] + l-phenylalanine [extracellular space]. Y+LAT2 Utilized transport, encoded by Slc7a6 and Slc3a2.
- glycine [cytosol] + sodium [extracellular space] + l-tyrosine [extracellular space] => l-tyrosine [cytosol] + glycine [extracellular space] + sodium [cytosol]. Y+LAT2 Utilized transport, encoded by Slc7a6 and Slc3a2.
- l-tyrosine [cytosol] + glycine [extracellular space] + sodium [extracellular space] => glycine [cytosol] + sodium [cytosol] + l-tyrosine [extracellular space]. Y+LAT2 Utilized transport, encoded by Slc7a6 and Slc3a2.
- glycine [cytosol] + l-leucine [extracellular space] + sodium [extracellular space] => l-leucine [cytosol] + glycine [extracellular space] + sodium [cytosol]. Y+LAT2 Utilized transport, encoded by Slc7a6 and Slc3a2.
- l-leucine [cytosol] + glycine [extracellular space] + sodium [extracellular space] => glycine [cytosol] + l-leucine [extracellular space] + sodium [cytosol]. Y+LAT2 Utilized transport, encoded by Slc7a6 and Slc3a2.
- glycine [cytosol] + sodium [extracellular space] + l-proline [extracellular space] => l-proline [cytosol] + glycine [extracellular space] + sodium [cytosol]. Y+LAT2 Utilized transport, encoded by Slc7a6 and Slc3a2.
- l-proline [cytosol] + glycine [extracellular space] + sodium [extracellular space] => glycine [cytosol] + sodium [cytosol] + l-proline [extracellular space]. Y+LAT2 Utilized transport, encoded by Slc7a6 and Slc3a2.
- glycine [cytosol] + sodium [extracellular space] + l-valine [extracellular space] => l-valine [cytosol] + glycine [extracellular space] + sodium [cytosol]. Y+LAT2 Utilized transport, encoded by Slc7a6 and Slc3a2.
- l-valine [cytosol] + glycine [extracellular space] + sodium [extracellular space] => glycine [cytosol] + sodium [cytosol] + l-valine [extracellular space]. Y+LAT2 Utilized transport, encoded by Slc7a6 and Slc3a2.
- glycine [cytosol] + sodium [extracellular space] + l-threonine [extracellular space] => l-threonine [cytosol] + glycine [extracellular space] + sodium [cytosol]. Y+LAT2 Utilized transport, encoded by Slc7a6 and Slc3a2.
- l-threonine [cytosol] + glycine [extracellular space] + sodium [extracellular space] => glycine [cytosol] + sodium [cytosol] + l-threonine [extracellular space]. Y+LAT2 Utilized transport, encoded by Slc7a6 and Slc3a2.
- glycine [cytosol] + sodium [extracellular space] + l-homoserine [extracellular space] => l-homoserine [cytosol] + glycine [extracellular space] + sodium [cytosol]. Y+LAT2 Utilized transport, encoded by Slc7a6 and Slc3a2.
- l-homoserine [cytosol] + glycine [extracellular space] + sodium [extracellular space] => glycine [cytosol] + sodium [cytosol] + l-homoserine [extracellular space]. Y+LAT2 Utilized transport, encoded by Slc7a6 and Slc3a2.
- glycine [cytosol] + sodium [extracellular space] + l-isoleucine [extracellular space] => l-isoleucine [cytosol] + glycine [extracellular space] + sodium [cytosol]. Y+LAT2 Utilized transport, encoded by Slc7a6 and Slc3a2.
- l-isoleucine [cytosol] + glycine [extracellular space] + sodium [extracellular space] => glycine [cytosol] + sodium [cytosol] + l-isoleucine [extracellular space]. Y+LAT2 Utilized transport, encoded by Slc7a6 and Slc3a2.
- glycine [cytosol] + l-lysinium(1+) [extracellular space] => l-lysinium(1+) [cytosol] + glycine [extracellular space]. Amino Acid-Polyamine-Organocation (APC) TCDB:2.A.3.8.15, encoded by Slc7a6 and Slc3a2.
- l-lysinium(1+) [cytosol] + glycine [extracellular space] + sodium [extracellular space] => glycine [cytosol] + sodium [cytosol] + l-lysinium(1+) [extracellular space]. Y+LAT2 Utilized transport, encoded by Slc7a6 and Slc3a2.
- ornithine [extracellular space] + glycine [cytosol] => ornithine [cytosol] + glycine [extracellular space]. Amino Acid-Polyamine-Organocation (APC) TCDB:2.A.3.8.15, encoded by (Slc7a6 or Slc7a9) and Slc3a2.
- ornithine [cytosol] + glycine [extracellular space] + sodium [extracellular space] => ornithine [extracellular space] + glycine [cytosol] + sodium [cytosol]. Y+LAT2 Utilized transport, encoded by Slc7a6 and Slc3a2.
- ornithine [cytosol] + l-lysinium(1+) [extracellular space] <=> ornithine [extracellular space] + l-lysinium(1+) [cytosol]. Y+LAT2 Utilized transport, encoded by Slc7a6 and Slc3a2.
- l-lysinium(1+) [cytosol] + sodium [extracellular space] + l-methionine [extracellular space] => l-methionine [cytosol] + sodium [cytosol] + l-lysinium(1+) [extracellular space]. Y+LAT2 Utilized transport, encoded by Slc7a6 and Slc3a2.
- l-serine [cytosol] + l-lysinium(1+) [extracellular space] => l-lysinium(1+) [cytosol] + l-serine [extracellular space]. Amino Acid-Polyamine-Organocation (APC) TCDB:2.A.3.8.15, encoded by (Slc7a6 or Slc7a9) and Slc3a2.
- l-lysinium(1+) [cytosol] + sodium [extracellular space] + l-tryptophan [extracellular space] => l-tryptophan [cytosol] + sodium [cytosol] + l-lysinium(1+) [extracellular space]. Y+LAT2 Utilized transport, encoded by Slc7a6 and Slc3a2.
- l-methionine [cytosol] + l-lysinium(1+) [extracellular space] => l-lysinium(1+) [cytosol] + l-methionine [extracellular space]. Amino Acid-Polyamine-Organocation (APC) TCDB:2.A.3.8.15, encoded by (Slc7a6 or Slc7a9) and Slc3a2.
- l-lysinium(1+) [cytosol] + sodium [extracellular space] + l-phenylalanine [extracellular space] => l-phenylalanine [cytosol] + sodium [cytosol] + l-lysinium(1+) [extracellular space]. Y+LAT2 Utilized transport, encoded by Slc7a6 and Slc3a2.
- l-tryptophan [cytosol] + l-lysinium(1+) [extracellular space] => l-lysinium(1+) [cytosol] + l-tryptophan [extracellular space]. Amino Acid-Polyamine-Organocation (APC) TCDB:2.A.3.8.15, encoded by (Slc7a6 or Slc7a9) and Slc3a2.
- l-lysinium(1+) [cytosol] + sodium [extracellular space] + l-tyrosine [extracellular space] => l-tyrosine [cytosol] + sodium [cytosol] + l-lysinium(1+) [extracellular space]. Y+LAT2 Utilized transport, encoded by Slc7a6 and Slc3a2.
- l-phenylalanine [cytosol] + l-lysinium(1+) [extracellular space] => l-lysinium(1+) [cytosol] + l-phenylalanine [extracellular space]. Amino Acid-Polyamine-Organocation (APC) TCDB:2.A.3.8.15, encoded by (Slc7a6 or Slc7a9) and Slc3a2.
- l-lysinium(1+) [cytosol] + sodium [extracellular space] + l-proline [extracellular space] => l-proline [cytosol] + sodium [cytosol] + l-lysinium(1+) [extracellular space]. Y+LAT2 Utilized transport, encoded by Slc7a6 and Slc3a2.
- l-tyrosine [cytosol] + l-lysinium(1+) [extracellular space] => l-lysinium(1+) [cytosol] + l-tyrosine [extracellular space]. Amino Acid-Polyamine-Organocation (APC) TCDB:2.A.3.8.15, encoded by (Slc7a6 or Slc7a9) and Slc3a2.
- l-lysinium(1+) [cytosol] + sodium [extracellular space] + l-valine [extracellular space] => l-valine [cytosol] + sodium [cytosol] + l-lysinium(1+) [extracellular space]. Y+LAT2 Utilized transport, encoded by Slc7a6 and Slc3a2.
- l-leucine [cytosol] + l-lysinium(1+) [extracellular space] => l-lysinium(1+) [cytosol] + l-leucine [extracellular space]. Amino Acid-Polyamine-Organocation (APC) TCDB:2.A.3.8.15, encoded by (Slc7a6 or Slc7a9) and Slc3a2.
- l-leucine [cytosol] + l-isoleucine [extracellular space] <=> l-isoleucine [cytosol] + l-leucine [extracellular space]. transport of L-Isoleucine by LAT1 in association with 4F2hc, across the apical surface of the memebranes and Amino Acid-Polyamine-Organocation (APC) TCDB:2.A.3.8.1, encoded by Slc7a5 and Slc3a2.
- l-isoleucine [cytosol] + l-serine [extracellular space] <=> l-serine [cytosol] + l-isoleucine [extracellular space]. Amino Acid-Polyamine-Organocation (APC) TCDB:2.A.3.8.1, encoded by Slc7a5.
- l-isoleucine [cytosol] + l-methionine [extracellular space] <=> l-methionine [cytosol] + l-isoleucine [extracellular space]. Amino Acid-Polyamine-Organocation (APC) TCDB:2.A.3.8.1, encoded by Slc7a5.
- l-isoleucine [cytosol] + l-tryptophan [extracellular space] <=> l-tryptophan [cytosol] + l-isoleucine [extracellular space]. Amino Acid-Polyamine-Organocation (APC) TCDB:2.A.3.8.1, encoded by Slc7a5.
- l-isoleucine [cytosol] + l-tyrosine [extracellular space] <=> l-tyrosine [cytosol] + l-isoleucine [extracellular space]. Amino Acid-Polyamine-Organocation (APC) TCDB:2.A.3.8.1, encoded by Slc7a5.
- l-isoleucine [cytosol] + l-proline [extracellular space] <=> l-proline [cytosol] + l-isoleucine [extracellular space]. Amino Acid-Polyamine-Organocation (APC) TCDB:2.A.3.8.1, encoded by Slc7a5 and Slc3a2.
- l-isoleucine [cytosol] + l-valine [extracellular space] <=> l-valine [cytosol] + l-isoleucine [extracellular space]. Amino Acid-Polyamine-Organocation (APC) TCDB:2.A.3.8.1, encoded by Slc7a5 and Slc3a2.
- l-isoleucine [cytosol] + l-threonine [extracellular space] <=> l-threonine [cytosol] + l-isoleucine [extracellular space]. Amino Acid-Polyamine-Organocation (APC) TCDB:2.A.3.8.1, encoded by Slc7a5 and Slc3a2.
- l-isoleucine [cytosol] + l-homoserine [extracellular space] <=> l-homoserine [cytosol] + l-isoleucine [extracellular space]. Amino Acid-Polyamine-Organocation (APC) TCDB:2.A.3.8.1, encoded by Slc7a5 and Slc3a2.
- l-homoserine [cytosol] + l-serine [extracellular space] <=> l-serine [cytosol] + l-homoserine [extracellular space]. Amino Acid-Polyamine-Organocation (APC) TCDB:2.A.3.8.1, encoded by Slc7a5.
- l-homoserine [cytosol] + l-methionine [extracellular space] <=> l-methionine [cytosol] + l-homoserine [extracellular space]. Amino Acid-Polyamine-Organocation (APC) TCDB:2.A.3.8.1, encoded by Slc7a5.
- l-homoserine [cytosol] + l-tryptophan [extracellular space] <=> l-tryptophan [cytosol] + l-homoserine [extracellular space]. Amino Acid-Polyamine-Organocation (APC) TCDB:2.A.3.8.1, encoded by Slc7a5.
- l-homoserine [cytosol] + l-phenylalanine [extracellular space] <=> l-phenylalanine [cytosol] + l-homoserine [extracellular space]. Amino Acid-Polyamine-Organocation (APC) TCDB:2.A.3.8.1, encoded by Slc7a5.
- l-homoserine [cytosol] + l-tyrosine [extracellular space] <=> l-tyrosine [cytosol] + l-homoserine [extracellular space]. Amino Acid-Polyamine-Organocation (APC) TCDB:2.A.3.8.1, encoded by Slc7a5.
- l-homoserine [cytosol] + l-leucine [extracellular space] <=> l-leucine [cytosol] + l-homoserine [extracellular space]. Amino Acid-Polyamine-Organocation (APC) TCDB:2.A.3.8.1, encoded by Slc7a5 and Slc3a2.
- l-homoserine [cytosol] + l-proline [extracellular space] <=> l-proline [cytosol] + l-homoserine [extracellular space]. Amino Acid-Polyamine-Organocation (APC) TCDB:2.A.3.8.1, encoded by Slc7a5 and Slc3a2.
- l-homoserine [cytosol] + l-valine [extracellular space] <=> l-valine [cytosol] + l-homoserine [extracellular space]. Amino Acid-Polyamine-Organocation (APC) TCDB:2.A.3.8.1, encoded by Slc7a5 and Slc3a2.
- l-homoserine [cytosol] + l-threonine [extracellular space] <=> l-threonine [cytosol] + l-homoserine [extracellular space]. Amino Acid-Polyamine-Organocation (APC) TCDB:2.A.3.8.1, encoded by Slc7a5 and Slc3a2.
- l-serine [cytosol] + sodium [extracellular space] + l-homoserine [extracellular space] => l-homoserine [cytosol] + sodium [cytosol] + l-serine [extracellular space]. Y+LAT2 Utilized transport, encoded by Slc7a6 and Slc3a2.
- l-homoserine [cytosol] + sodium [extracellular space] + l-serine [extracellular space] => l-serine [cytosol] + sodium [cytosol] + l-homoserine [extracellular space]. Y+LAT2 Utilized transport, encoded by Slc7a6 and Slc3a2.
- l-methionine [cytosol] + sodium [extracellular space] + l-homoserine [extracellular space] => l-homoserine [cytosol] + sodium [cytosol] + l-methionine [extracellular space]. Y+LAT2 Utilized transport, encoded by Slc7a6 and Slc3a2.
- l-homoserine [cytosol] + sodium [extracellular space] + l-methionine [extracellular space] => l-methionine [cytosol] + sodium [cytosol] + l-homoserine [extracellular space]. Y+LAT2 Utilized transport, encoded by Slc7a6 and Slc3a2.
- l-tryptophan [cytosol] + sodium [extracellular space] + l-homoserine [extracellular space] => l-homoserine [cytosol] + sodium [cytosol] + l-tryptophan [extracellular space]. Y+LAT2 Utilized transport, encoded by Slc7a6 and Slc3a2.
- l-homoserine [cytosol] + sodium [extracellular space] + l-tryptophan [extracellular space] => l-tryptophan [cytosol] + sodium [cytosol] + l-homoserine [extracellular space]. Y+LAT2 Utilized transport, encoded by Slc7a6 and Slc3a2.
- l-phenylalanine [cytosol] + sodium [extracellular space] + l-homoserine [extracellular space] => l-homoserine [cytosol] + sodium [cytosol] + l-phenylalanine [extracellular space]. Y+LAT2 Utilized transport, encoded by Slc7a6 and Slc3a2.
- l-homoserine [cytosol] + sodium [extracellular space] + l-phenylalanine [extracellular space] => l-phenylalanine [cytosol] + sodium [cytosol] + l-homoserine [extracellular space]. Y+LAT2 Utilized transport, encoded by Slc7a6 and Slc3a2.
- l-tyrosine [cytosol] + sodium [extracellular space] + l-homoserine [extracellular space] => l-homoserine [cytosol] + sodium [cytosol] + l-tyrosine [extracellular space]. Y+LAT2 Utilized transport, encoded by Slc7a6 and Slc3a2.
- l-homoserine [cytosol] + sodium [extracellular space] + l-tyrosine [extracellular space] => l-tyrosine [cytosol] + sodium [cytosol] + l-homoserine [extracellular space]. Y+LAT2 Utilized transport, encoded by Slc7a6 and Slc3a2.
- l-leucine [cytosol] + sodium [extracellular space] + l-homoserine [extracellular space] => l-homoserine [cytosol] + l-leucine [extracellular space] + sodium [cytosol]. Y+LAT2 Utilized transport, encoded by Slc7a6 and Slc3a2.
- l-homoserine [cytosol] + l-leucine [extracellular space] + sodium [extracellular space] => l-leucine [cytosol] + sodium [cytosol] + l-homoserine [extracellular space]. Y+LAT2 Utilized transport, encoded by Slc7a6 and Slc3a2.
- l-proline [cytosol] + sodium [extracellular space] + l-homoserine [extracellular space] => l-homoserine [cytosol] + sodium [cytosol] + l-proline [extracellular space]. Y+LAT2 Utilized transport, encoded by Slc7a6 and Slc3a2.
- l-homoserine [cytosol] + sodium [extracellular space] + l-proline [extracellular space] => l-proline [cytosol] + sodium [cytosol] + l-homoserine [extracellular space]. Y+LAT2 Utilized transport, encoded by Slc7a6 and Slc3a2.
- l-valine [cytosol] + sodium [extracellular space] + l-homoserine [extracellular space] => l-homoserine [cytosol] + sodium [cytosol] + l-valine [extracellular space]. Y+LAT2 Utilized transport, encoded by Slc7a6 and Slc3a2.
- l-homoserine [cytosol] + sodium [extracellular space] + l-valine [extracellular space] => l-valine [cytosol] + sodium [cytosol] + l-homoserine [extracellular space]. Y+LAT2 Utilized transport, encoded by Slc7a6 and Slc3a2.
- l-threonine [cytosol] + sodium [extracellular space] + l-homoserine [extracellular space] => l-homoserine [cytosol] + sodium [cytosol] + l-threonine [extracellular space]. Y+LAT2 Utilized transport, encoded by Slc7a6 and Slc3a2.
- l-homoserine [cytosol] + sodium [extracellular space] + l-threonine [extracellular space] => l-threonine [cytosol] + sodium [cytosol] + l-homoserine [extracellular space]. Y+LAT2 Utilized transport, encoded by Slc7a6 and Slc3a2.
- l-isoleucine [cytosol] + sodium [extracellular space] + l-homoserine [extracellular space] => l-homoserine [cytosol] + sodium [cytosol] + l-isoleucine [extracellular space]. Y+LAT2 Utilized transport, encoded by Slc7a6 and Slc3a2.
- l-homoserine [cytosol] + sodium [extracellular space] + l-isoleucine [extracellular space] => l-isoleucine [cytosol] + sodium [cytosol] + l-homoserine [extracellular space]. Y+LAT2 Utilized transport, encoded by Slc7a6 and Slc3a2.
- l-lysinium(1+) [cytosol] + sodium [extracellular space] + l-homoserine [extracellular space] => l-homoserine [cytosol] + sodium [cytosol] + l-lysinium(1+) [extracellular space]. Y+LAT2 Utilized transport, encoded by Slc7a6 and Slc3a2.
- l-homoserine [cytosol] + l-lysinium(1+) [extracellular space] => l-lysinium(1+) [cytosol] + l-homoserine [extracellular space]. Amino Acid-Polyamine-Organocation (APC) TCDB:2.A.3.8.15, encoded by (Slc7a6 or Slc7a9) and Slc3a2.
- ornithine [cytosol] + sodium [extracellular space] + l-homoserine [extracellular space] => ornithine [extracellular space] + l-homoserine [cytosol] + sodium [cytosol]. Y+LAT2 Utilized transport, encoded by Slc7a6 and Slc3a2.
- l-homoserine [cytosol] + l-argininium(1+) [extracellular space] => l-argininium(1+) [cytosol] + l-homoserine [extracellular space]. Amino Acid-Polyamine-Organocation (APC) TCDB:2.A.3.8.15, encoded by (Slc7a6 or Slc7a9) and Slc3a2.
- l-histidine [cytosol] + sodium [extracellular space] + l-homoserine [extracellular space] => l-homoserine [cytosol] + sodium [cytosol] + l-histidine [extracellular space]. Y+LAT2 Utilized transport, encoded by Slc7a6 and Slc3a2.
- l-methionine [cytosol] + l-histidine [extracellular space] => l-histidine [cytosol] + l-methionine [extracellular space]. Amino Acid-Polyamine-Organocation (APC) TCDB:2.A.3.8.15, encoded by (Slc7a6 or Slc7a9) and Slc3a2.
- l-histidine [cytosol] + sodium [extracellular space] + l-serine [extracellular space] => l-serine [cytosol] + sodium [cytosol] + l-histidine [extracellular space]. Y+LAT2 Utilized transport, encoded by Slc7a6 and Slc3a2.
- l-tryptophan [cytosol] + l-histidine [extracellular space] => l-histidine [cytosol] + l-tryptophan [extracellular space]. Amino Acid-Polyamine-Organocation (APC) TCDB:2.A.3.8.15, encoded by (Slc7a6 or Slc7a9) and Slc3a2.
- l-histidine [cytosol] + sodium [extracellular space] + l-methionine [extracellular space] => l-methionine [cytosol] + sodium [cytosol] + l-histidine [extracellular space]. Y+LAT2 Utilized transport, encoded by Slc7a6 and Slc3a2.
- l-tyrosine [cytosol] + l-histidine [extracellular space] => l-histidine [cytosol] + l-tyrosine [extracellular space]. Amino Acid-Polyamine-Organocation (APC) TCDB:2.A.3.8.15, encoded by (Slc7a6 or Slc7a9) and Slc3a2.
- l-histidine [cytosol] + sodium [extracellular space] + l-tryptophan [extracellular space] => l-tryptophan [cytosol] + sodium [cytosol] + l-histidine [extracellular space]. Y+LAT2 Utilized transport, encoded by Slc7a6 and Slc3a2.
- l-leucine [cytosol] + l-histidine [extracellular space] => l-histidine [cytosol] + l-leucine [extracellular space]. Amino Acid-Polyamine-Organocation (APC) TCDB:2.A.3.8.15, encoded by (Slc7a6 or Slc7a9) and Slc3a2.
- l-histidine [cytosol] + sodium [extracellular space] + l-phenylalanine [extracellular space] => l-phenylalanine [cytosol] + sodium [cytosol] + l-histidine [extracellular space]. Y+LAT2 Utilized transport, encoded by Slc7a6 and Slc3a2.
- l-proline [cytosol] + l-histidine [extracellular space] => l-histidine [cytosol] + l-proline [extracellular space]. Amino Acid-Polyamine-Organocation (APC) TCDB:2.A.3.8.15, encoded by (Slc7a6 or Slc7a9) and Slc3a2.
- l-histidine [cytosol] + sodium [extracellular space] + l-tyrosine [extracellular space] => l-tyrosine [cytosol] + sodium [cytosol] + l-histidine [extracellular space]. Y+LAT2 Utilized transport, encoded by Slc7a6 and Slc3a2.
- l-valine [cytosol] + l-histidine [extracellular space] => l-histidine [cytosol] + l-valine [extracellular space]. Amino Acid-Polyamine-Organocation (APC) TCDB:2.A.3.8.15, encoded by (Slc7a6 or Slc7a9) and Slc3a2.
- l-histidine [cytosol] + l-leucine [extracellular space] + sodium [extracellular space] => l-leucine [cytosol] + sodium [cytosol] + l-histidine [extracellular space]. Y+LAT2 Utilized transport, encoded by Slc7a6 and Slc3a2.
- l-threonine [cytosol] + l-histidine [extracellular space] => l-histidine [cytosol] + l-threonine [extracellular space]. Amino Acid-Polyamine-Organocation (APC) TCDB:2.A.3.8.15, encoded by (Slc7a6 or Slc7a9) and Slc3a2.
- l-histidine [cytosol] + sodium [extracellular space] + l-proline [extracellular space] => l-proline [cytosol] + sodium [cytosol] + l-histidine [extracellular space]. Y+LAT2 Utilized transport, encoded by Slc7a6 and Slc3a2.
- l-homoserine [cytosol] + l-histidine [extracellular space] => l-histidine [cytosol] + l-homoserine [extracellular space]. Amino Acid-Polyamine-Organocation (APC) TCDB:2.A.3.8.15, encoded by (Slc7a6 or Slc7a9) and Slc3a2.
- l-histidine [cytosol] + sodium [extracellular space] + l-valine [extracellular space] => l-valine [cytosol] + sodium [cytosol] + l-histidine [extracellular space]. Y+LAT2 Utilized transport, encoded by Slc7a6 and Slc3a2.
- l-isoleucine [cytosol] + l-histidine [extracellular space] => l-histidine [cytosol] + l-isoleucine [extracellular space]. Amino Acid-Polyamine-Organocation (APC) TCDB:2.A.3.8.15, encoded by (Slc7a6 or Slc7a9) and Slc3a2.
- l-histidine [cytosol] + sodium [extracellular space] + l-threonine [extracellular space] => l-threonine [cytosol] + sodium [cytosol] + l-histidine [extracellular space]. Y+LAT2 Utilized transport, encoded by Slc7a6 and Slc3a2.
- l-threonine [cytosol] + sodium [extracellular space] + l-serine [extracellular space] => l-serine [cytosol] + sodium [cytosol] + l-threonine [extracellular space]. L-serine/L-threonine Na-dependent exchange (Ser-L in), encoded by Slc1a5.
- l-serine [cytosol] + sodium [extracellular space] + l-threonine [extracellular space] => l-threonine [cytosol] + sodium [cytosol] + l-serine [extracellular space]. L-serine/L-threonine Na-dependent exchange (Thr-L in), encoded by Slc1a5.
- sodium [extracellular space] + l-serine [extracellular space] => l-serine [cytosol] + sodium [cytosol]. L-serine via sodium symport, encoded by Slc38a1 or Slc38a2 or Slc38a4.
- l-methionine [cytosol] + l-serine [extracellular space] <=> l-serine [cytosol] + l-methionine [extracellular space]. Amino Acid-Polyamine-Organocation (APC) TCDB:2.A.3.8.1, encoded by Slc7a5.
- sodium [extracellular space] + l-methionine [extracellular space] => l-methionine [cytosol] + sodium [cytosol]. L-methionine transport in via sodium symport, encoded by Slc38a1 or Slc38a2 or Slc38a4.
- l-tryptophan [cytosol] + l-methionine [extracellular space] <=> l-methionine [cytosol] + l-tryptophan [extracellular space]. Amino Acid-Polyamine-Organocation (APC) TCDB:2.A.3.8.1, encoded by Slc7a5.
- l-tyrosine [cytosol] + l-methionine [extracellular space] <=> l-methionine [cytosol] + l-tyrosine [extracellular space]. Amino Acid-Polyamine-Organocation (APC) TCDB:2.A.3.8.1, encoded by Slc7a5.
- l-proline [cytosol] + l-methionine [extracellular space] <=> l-methionine [cytosol] + l-proline [extracellular space]. Amino Acid-Polyamine-Organocation (APC) TCDB:2.A.3.8.1, encoded by Slc7a5.
- l-valine [cytosol] + l-methionine [extracellular space] <=> l-methionine [cytosol] + l-valine [extracellular space]. Amino Acid-Polyamine-Organocation (APC) TCDB:2.A.3.8.1, encoded by Slc7a5.
- l-threonine [cytosol] + l-methionine [extracellular space] <=> l-methionine [cytosol] + l-threonine [extracellular space]. Amino Acid-Polyamine-Organocation (APC) TCDB:2.A.3.8.1, encoded by Slc7a5.
- l-methionine [cytosol] + sodium [extracellular space] + l-serine [extracellular space] => l-serine [cytosol] + sodium [cytosol] + l-methionine [extracellular space]. Y+LAT2 Utilized transport, encoded by Slc7a6 and Slc3a2.
- l-serine [cytosol] + sodium [extracellular space] + l-methionine [extracellular space] => l-methionine [cytosol] + sodium [cytosol] + l-serine [extracellular space]. Y+LAT2 Utilized transport, encoded by Slc7a6 and Slc3a2.
- l-methionine [cytosol] + sodium [extracellular space] + l-tryptophan [extracellular space] => l-tryptophan [cytosol] + sodium [cytosol] + l-methionine [extracellular space]. Y+LAT2 Utilized transport, encoded by Slc7a6 and Slc3a2.
- l-tryptophan [cytosol] + sodium [extracellular space] + l-methionine [extracellular space] => l-methionine [cytosol] + sodium [cytosol] + l-tryptophan [extracellular space]. Y+LAT2 Utilized transport, encoded by Slc7a6 and Slc3a2.
- l-methionine [cytosol] + sodium [extracellular space] + l-phenylalanine [extracellular space] => l-phenylalanine [cytosol] + sodium [cytosol] + l-methionine [extracellular space]. Y+LAT2 Utilized transport, encoded by Slc7a6 and Slc3a2.
- l-phenylalanine [cytosol] + sodium [extracellular space] + l-methionine [extracellular space] => l-methionine [cytosol] + sodium [cytosol] + l-phenylalanine [extracellular space]. Y+LAT2 Utilized transport, encoded by Slc7a6 and Slc3a2.
- l-methionine [cytosol] + sodium [extracellular space] + l-tyrosine [extracellular space] => l-tyrosine [cytosol] + sodium [cytosol] + l-methionine [extracellular space]. Y+LAT2 Utilized transport, encoded by Slc7a6 and Slc3a2.
- l-tyrosine [cytosol] + sodium [extracellular space] + l-methionine [extracellular space] => l-methionine [cytosol] + sodium [cytosol] + l-tyrosine [extracellular space]. Y+LAT2 Utilized transport, encoded by Slc7a6 and Slc3a2.
- l-methionine [cytosol] + l-leucine [extracellular space] + sodium [extracellular space] => l-leucine [cytosol] + sodium [cytosol] + l-methionine [extracellular space]. Y+LAT2 Utilized transport, encoded by Slc7a6 and Slc3a2.
- l-leucine [cytosol] + l-valine [extracellular space] <=> l-valine [cytosol] + l-leucine [extracellular space]. transport of L-Valine by LAT1 in association with 4F2hc, across the apical surface of the memebranes and Amino Acid-Polyamine-Organocation (APC) TCDB:2.A.3.8.1, encoded by Slc7a5 and Slc3a2.
- l-leucine [extracellular space] + sodium [extracellular space] => l-leucine [cytosol] + sodium [cytosol]. L-leucine transport in via sodium symport, encoded by Slc38a2.
- l-leucine [cytosol] + l-serine [extracellular space] <=> l-serine [cytosol] + l-leucine [extracellular space]. Amino Acid-Polyamine-Organocation (APC) TCDB:2.A.3.8.1, encoded by Slc7a5.
- l-leucine [cytosol] + l-tryptophan [extracellular space] <=> l-tryptophan [cytosol] + l-leucine [extracellular space]. Amino Acid-Polyamine-Organocation (APC) TCDB:2.A.3.8.1, encoded by Slc7a5.
- l-leucine [cytosol] + l-tyrosine [extracellular space] <=> l-tyrosine [cytosol] + l-leucine [extracellular space]. Amino Acid-Polyamine-Organocation (APC) TCDB:2.A.3.8.1, encoded by Slc7a5.
- l-proline [cytosol] + l-leucine [extracellular space] <=> l-leucine [cytosol] + l-proline [extracellular space]. Amino Acid-Polyamine-Organocation (APC) TCDB:2.A.3.8.1, encoded by Slc7a5 and Slc3a2.
- l-threonine [cytosol] + l-leucine [extracellular space] <=> l-leucine [cytosol] + l-threonine [extracellular space]. Amino Acid-Polyamine-Organocation (APC) TCDB:2.A.3.8.1, encoded by Slc7a5 and Slc3a2.
- l-leucine [cytosol] + sodium [extracellular space] + l-serine [extracellular space] => l-serine [cytosol] + l-leucine [extracellular space] + sodium [cytosol]. Y+LAT2 Utilized transport, encoded by Slc7a6 and Slc3a2.
- l-serine [cytosol] + l-leucine [extracellular space] + sodium [extracellular space] => l-leucine [cytosol] + sodium [cytosol] + l-serine [extracellular space]. Y+LAT2 Utilized transport, encoded by Slc7a6 and Slc3a2.
- l-leucine [cytosol] + sodium [extracellular space] + l-methionine [extracellular space] => l-methionine [cytosol] + l-leucine [extracellular space] + sodium [cytosol]. Y+LAT2 Utilized transport, encoded by Slc7a6 and Slc3a2.
- l-tryptophan [cytosol] + l-leucine [extracellular space] + sodium [extracellular space] => l-leucine [cytosol] + sodium [cytosol] + l-tryptophan [extracellular space]. Y+LAT2 Utilized transport, encoded by Slc7a6 and Slc3a2.
- l-leucine [cytosol] + sodium [extracellular space] + l-tryptophan [extracellular space] => l-tryptophan [cytosol] + l-leucine [extracellular space] + sodium [cytosol]. Y+LAT2 Utilized transport, encoded by Slc7a6 and Slc3a2.
- l-phenylalanine [cytosol] + l-leucine [extracellular space] + sodium [extracellular space] => l-leucine [cytosol] + sodium [cytosol] + l-phenylalanine [extracellular space]. Y+LAT2 Utilized transport, encoded by Slc7a6 and Slc3a2.
- l-leucine [cytosol] + sodium [extracellular space] + l-phenylalanine [extracellular space] => l-phenylalanine [cytosol] + l-leucine [extracellular space] + sodium [cytosol]. Y+LAT2 Utilized transport, encoded by Slc7a6 and Slc3a2.
- l-tyrosine [cytosol] + l-leucine [extracellular space] + sodium [extracellular space] => l-leucine [cytosol] + sodium [cytosol] + l-tyrosine [extracellular space]. Y+LAT2 Utilized transport, encoded by Slc7a6 and Slc3a2.
- l-leucine [cytosol] + sodium [extracellular space] + l-tyrosine [extracellular space] => l-tyrosine [cytosol] + l-leucine [extracellular space] + sodium [cytosol]. Y+LAT2 Utilized transport, encoded by Slc7a6 and Slc3a2.
- l-proline [cytosol] + l-leucine [extracellular space] + sodium [extracellular space] => l-leucine [cytosol] + sodium [cytosol] + l-proline [extracellular space]. Y+LAT2 Utilized transport, encoded by Slc7a6 and Slc3a2.
- l-leucine [cytosol] + sodium [extracellular space] + l-proline [extracellular space] => l-proline [cytosol] + l-leucine [extracellular space] + sodium [cytosol]. Y+LAT2 Utilized transport, encoded by Slc7a6 and Slc3a2.
- l-valine [cytosol] + l-leucine [extracellular space] + sodium [extracellular space] => l-leucine [cytosol] + sodium [cytosol] + l-valine [extracellular space]. Y+LAT2 Utilized transport, encoded by Slc7a6 and Slc3a2.
- l-leucine [cytosol] + sodium [extracellular space] + l-valine [extracellular space] => l-valine [cytosol] + l-leucine [extracellular space] + sodium [cytosol]. Y+LAT2 Utilized transport, encoded by Slc7a6 and Slc3a2.
- l-threonine [cytosol] + l-leucine [extracellular space] + sodium [extracellular space] => l-leucine [cytosol] + sodium [cytosol] + l-threonine [extracellular space]. Y+LAT2 Utilized transport, encoded by Slc7a6 and Slc3a2.
- l-leucine [cytosol] + sodium [extracellular space] + l-threonine [extracellular space] => l-threonine [cytosol] + l-leucine [extracellular space] + sodium [cytosol]. Y+LAT2 Utilized transport, encoded by Slc7a6 and Slc3a2.
- l-isoleucine [cytosol] + l-leucine [extracellular space] + sodium [extracellular space] => l-leucine [cytosol] + sodium [cytosol] + l-isoleucine [extracellular space]. Y+LAT2 Utilized transport, encoded by Slc7a6 and Slc3a2.
- l-serine [cytosol] + sodium [extracellular space] + l-isoleucine [extracellular space] => l-isoleucine [cytosol] + sodium [cytosol] + l-serine [extracellular space]. Y+LAT2 Utilized transport, encoded by Slc7a6 and Slc3a2.
- l-isoleucine [cytosol] + sodium [extracellular space] + l-serine [extracellular space] => l-serine [cytosol] + sodium [cytosol] + l-isoleucine [extracellular space]. Y+LAT2 Utilized transport, encoded by Slc7a6 and Slc3a2.
- l-methionine [cytosol] + sodium [extracellular space] + l-isoleucine [extracellular space] => l-isoleucine [cytosol] + sodium [cytosol] + l-methionine [extracellular space]. Y+LAT2 Utilized transport, encoded by Slc7a6 and Slc3a2.
- l-isoleucine [cytosol] + sodium [extracellular space] + l-methionine [extracellular space] => l-methionine [cytosol] + sodium [cytosol] + l-isoleucine [extracellular space]. Y+LAT2 Utilized transport, encoded by Slc7a6 and Slc3a2.
- l-tryptophan [cytosol] + sodium [extracellular space] + l-isoleucine [extracellular space] => l-isoleucine [cytosol] + sodium [cytosol] + l-tryptophan [extracellular space]. Y+LAT2 Utilized transport, encoded by Slc7a6 and Slc3a2.
- l-isoleucine [cytosol] + sodium [extracellular space] + l-tryptophan [extracellular space] => l-tryptophan [cytosol] + sodium [cytosol] + l-isoleucine [extracellular space]. Y+LAT2 Utilized transport, encoded by Slc7a6 and Slc3a2.
- l-phenylalanine [cytosol] + sodium [extracellular space] + l-isoleucine [extracellular space] => l-isoleucine [cytosol] + sodium [cytosol] + l-phenylalanine [extracellular space]. Y+LAT2 Utilized transport, encoded by Slc7a6 and Slc3a2.
- l-isoleucine [cytosol] + sodium [extracellular space] + l-phenylalanine [extracellular space] => l-phenylalanine [cytosol] + sodium [cytosol] + l-isoleucine [extracellular space]. Y+LAT2 Utilized transport, encoded by Slc7a6 and Slc3a2.
- l-tyrosine [cytosol] + sodium [extracellular space] + l-isoleucine [extracellular space] => l-isoleucine [cytosol] + sodium [cytosol] + l-tyrosine [extracellular space]. Y+LAT2 Utilized transport, encoded by Slc7a6 and Slc3a2.
- l-isoleucine [cytosol] + sodium [extracellular space] + l-tyrosine [extracellular space] => l-tyrosine [cytosol] + sodium [cytosol] + l-isoleucine [extracellular space]. Y+LAT2 Utilized transport, encoded by Slc7a6 and Slc3a2.
- l-leucine [cytosol] + sodium [extracellular space] + l-isoleucine [extracellular space] => l-isoleucine [cytosol] + l-leucine [extracellular space] + sodium [cytosol]. Y+LAT2 Utilized transport, encoded by Slc7a6 and Slc3a2.
- l-isoleucine [cytosol] + sodium [extracellular space] + l-proline [extracellular space] => l-proline [cytosol] + sodium [cytosol] + l-isoleucine [extracellular space]. Y+LAT2 Utilized transport, encoded by Slc7a6 and Slc3a2.
- l-proline [cytosol] + sodium [extracellular space] + l-isoleucine [extracellular space] => l-isoleucine [cytosol] + sodium [cytosol] + l-proline [extracellular space]. Y+LAT2 Utilized transport, encoded by Slc7a6 and Slc3a2.
- l-isoleucine [cytosol] + sodium [extracellular space] + l-valine [extracellular space] => l-valine [cytosol] + sodium [cytosol] + l-isoleucine [extracellular space]. Y+LAT2 Utilized transport, encoded by Slc7a6 and Slc3a2.
- l-valine [cytosol] + sodium [extracellular space] + l-isoleucine [extracellular space] => l-isoleucine [cytosol] + sodium [cytosol] + l-valine [extracellular space]. Y+LAT2 Utilized transport, encoded by Slc7a6 and Slc3a2.
- l-isoleucine [cytosol] + sodium [extracellular space] + l-threonine [extracellular space] => l-threonine [cytosol] + sodium [cytosol] + l-isoleucine [extracellular space]. Y+LAT2 Utilized transport, encoded by Slc7a6 and Slc3a2.
- l-threonine [cytosol] + sodium [extracellular space] + l-isoleucine [extracellular space] => l-isoleucine [cytosol] + sodium [cytosol] + l-threonine [extracellular space]. Y+LAT2 Utilized transport, encoded by Slc7a6 and Slc3a2.
- l-isoleucine [cytosol] + l-lysinium(1+) [extracellular space] => l-lysinium(1+) [cytosol] + l-isoleucine [extracellular space]. Amino Acid-Polyamine-Organocation (APC) TCDB:2.A.3.8.15, encoded by (Slc7a6 or Slc7a9) and Slc3a2.
- l-lysinium(1+) [cytosol] + sodium [extracellular space] + l-isoleucine [extracellular space] => l-isoleucine [cytosol] + sodium [cytosol] + l-lysinium(1+) [extracellular space]. Y+LAT2 Utilized transport, encoded by Slc7a6 and Slc3a2.
- l-isoleucine [cytosol] + l-argininium(1+) [extracellular space] => l-argininium(1+) [cytosol] + l-isoleucine [extracellular space]. Amino Acid-Polyamine-Organocation (APC) TCDB:2.A.3.8.15, encoded by (Slc7a6 or Slc7a9) and Slc3a2.
- ornithine [cytosol] + sodium [extracellular space] + l-isoleucine [extracellular space] => ornithine [extracellular space] + l-isoleucine [cytosol] + sodium [cytosol]. Y+LAT2 Utilized transport, encoded by Slc7a6 and Slc3a2.
- ornithine [extracellular space] + l-isoleucine [cytosol] => ornithine [cytosol] + l-isoleucine [extracellular space]. Amino Acid-Polyamine-Organocation (APC) TCDB:2.A.3.8.15, encoded by (Slc7a6 or Slc7a9) and Slc3a2.
- l-histidine [cytosol] + sodium [extracellular space] + l-isoleucine [extracellular space] => l-isoleucine [cytosol] + sodium [cytosol] + l-histidine [extracellular space]. Y+LAT2 Utilized transport, encoded by Slc7a6 and Slc3a2.
- l-citrulline [cytosol] + sodium [extracellular space] + l-isoleucine [extracellular space] => l-isoleucine [cytosol] + sodium [cytosol] + l-citrulline [extracellular space]. Y+LAT2 Utilized transport, encoded by Slc7a6 and Slc3a2.
- ornithine [cytosol] + sodium [extracellular space] + l-serine [extracellular space] => ornithine [extracellular space] + l-serine [cytosol] + sodium [cytosol]. Y+LAT2 Utilized transport, encoded by Slc7a6 and Slc3a2.
- ornithine [extracellular space] + l-serine [cytosol] => ornithine [cytosol] + l-serine [extracellular space]. Amino Acid-Polyamine-Organocation (APC) TCDB:2.A.3.8.15, encoded by (Slc7a6 or Slc7a9) and Slc3a2.
- ornithine [cytosol] + sodium [extracellular space] + l-methionine [extracellular space] => ornithine [extracellular space] + l-methionine [cytosol] + sodium [cytosol]. Y+LAT2 Utilized transport, encoded by Slc7a6 and Slc3a2.
- l-methionine [cytosol] + sodium [extracellular space] + l-proline [extracellular space] => l-proline [cytosol] + sodium [cytosol] + l-methionine [extracellular space]. Y+LAT2 Utilized transport, encoded by Slc7a6 and Slc3a2.
- l-proline [cytosol] + sodium [extracellular space] + l-methionine [extracellular space] => l-methionine [cytosol] + sodium [cytosol] + l-proline [extracellular space]. Y+LAT2 Utilized transport, encoded by Slc7a6 and Slc3a2.
- l-methionine [cytosol] + sodium [extracellular space] + l-valine [extracellular space] => l-valine [cytosol] + sodium [cytosol] + l-methionine [extracellular space]. Y+LAT2 Utilized transport, encoded by Slc7a6 and Slc3a2.
- l-valine [cytosol] + sodium [extracellular space] + l-methionine [extracellular space] => l-methionine [cytosol] + sodium [cytosol] + l-valine [extracellular space]. Y+LAT2 Utilized transport, encoded by Slc7a6 and Slc3a2.
- l-methionine [cytosol] + sodium [extracellular space] + l-threonine [extracellular space] => l-threonine [cytosol] + sodium [cytosol] + l-methionine [extracellular space]. Y+LAT2 Utilized transport, encoded by Slc7a6 and Slc3a2.
- l-threonine [cytosol] + sodium [extracellular space] + l-methionine [extracellular space] => l-methionine [cytosol] + sodium [cytosol] + l-threonine [extracellular space]. Y+LAT2 Utilized transport, encoded by Slc7a6 and Slc3a2.
- ornithine [extracellular space] + l-methionine [cytosol] => ornithine [cytosol] + l-methionine [extracellular space]. Amino Acid-Polyamine-Organocation (APC) TCDB:2.A.3.8.15, encoded by (Slc7a6 or Slc7a9) and Slc3a2.